Vancomycin resistance - Neisseria meningitidis G2136 (serogroup B)
KEGG pathway nmd01502
Organism: Neisseria meningitidis G2136 (serogroup B) (Prokaryotes > Bacteria > Betaproteobacteria > Neisseria)
Projected from a reference pathway through KEGG orthologs, so not all of it need apply to this organism.
Only part of this genome's gene assignments is listed here.
Class: Human Diseases > Drug resistance: antimicrobial

Vancomycin (VCM) is a glycopeptide antibiotic agent that inhibits the synthesis of peptidolgycan in the production of bacterial cell walls. It is active in most Gram-positive bacteria and acts by binding to the D-Ala-D-Ala C-terminus of pentapeptide, thus blocking the addition of subunits to the peptidoglycan backbone. The resistance to VCM was first described among enterococci in the late 1980s in Europe. Subsequently, vancomycin-resistant enteococci (VRE) have been observed in many countries. The genes encoding resistance are carried on plasmids that can tranfer themselves from cell to cell and on tranponsons that can jump from plamids to the chromosome. Up to now, at least six resistance operon types are characterized, namely VanA, VanB, VanC, VanD, VanE and VanG. The VanA and VanB operons are detected on plasmids or in the chromosome, whereas the rest are found in the chromosome. In addition, Streptomyces, which is non-pathogenic, non-glycopeptide-producing actinomycete, also shows high-level resistance to VCM. In Streptomyces, novel genes (vanK and vanJ) are characterized with no counterparts found in the resistance clusters of pathogenic bacteria. The expression of vancomycin resistance pathway is induced by the VanS-VanR two component system, and D-Ala-D-Lac or D-Ala-D-Ser dipsipeptides are formed in place of D-Ala-D-Ala dipeptide. Thus, VCM cannot bind to pentadepsipeptide[D-Lac] or pentadepsipeptide[D-Ser]. The D-Ala-D-Lac variation shows high levels of resistance to VCM, especially in VanA type, wheras the D-Ala-D-Ser variation shows low levels of resistance. The modified pepidoglycan can interact with cross-linking enzymes (PBPs), thus cell wall is successfully formed.

Genes:
mraY (NMBG2136_1684): phospho-N-acetylmuramoyl-pentapeptide-transferase [K01000; EC 2.7.8.13]
alr (NMBG2136_1521): alanine racemase [K01775; EC 5.1.1.1]
murG (NMBG2136_1680): UDP-N-acetylglucosamine--N-acetylmuramyl-(pentapeptide) pyrophosphoryl-undecaprenol N-acetylglucosamine transferase [K02563; EC 2.4.1.227]
NMBG2136_1669: zinc D-Ala-D-Ala dipeptidase [K08641; EC 3.4.13.22]
